One subsystem of Path2Models BMID000000141442, a genome-scale metabolic model of Mycobacterium vanbaalenii (strain DSM 7251 / PYR-1): 7 reactions and 21 genes.
The model assigns no subsystems; reactions are grouped by the KEGG pathway of their KEGG reaction, so a group may be only a fragment of its pathway. Arrows are two-way because the pipeline did not curate directions.

reaction | equation | compartment | EC | gene rule | PMID
Homogentisate:oxygen 1,2-oxidoreductase (decyclizing) | H(+) + 4-maleylacetoacetate ⇌ homogentisate + dioxygen | intracellular | 1.13.11.5 | Mvan_1897 or MetaCyc_GIWR_1907_MONOMER | -
2-phenylacetamide hydro-lyase (nitrile-forming) | H2O + phenylacetonitrile ⇌ 2-phenylacetamide | intracellular | 4.2.1.84 | Mvan_0647 or Mvan_0648 or Mvan_5825 or Mvan_5826 | -
2-phenylacetamide amidohydrolase | H(+) + H2O + 2-phenylacetamide ⇌ H(+) + NH4(+) + phenylacetate | intracellular | 3.5.1.4 | Mvan_2213 or Mvan_3155 or Mvan_3824 | -
R05551 | H2O + acrylamide ⇌ acrylate + NH4(+) | intracellular | 3.5.1.4, 3.5.1.49 | Mvan_2213 or Mvan_3155 or Mvan_3824 or MetaCyc_GIWR_3071_MONOMER or MetaCyc_GIWR_3172_MONOMER or MetaCyc_GIWR_5879_MONOMER or MetaCyc_GIWR_2227_MONOMER or MetaCyc_GIWR_3854_MONOMER or MetaCyc_GIWR_4084_MONOMER | -
Acrylonitrile aminohydrolase | H(+) + 2 H2O + acrylonitrile ⇌ H(+) + acrylate + NH4(+) | intracellular | 3.5.5.1, 3.5.5.5, 3.5.5.7 | - | -
acrylamide hydro-lyase | H2O + acrylonitrile ⇌ acrylamide | intracellular | 4.2.1.66, 4.2.1.84 | Mvan_0647 or Mvan_0648 or Mvan_5825 or Mvan_5826 or MetaCyc_GIWR_5882_MONOMER or MetaCyc_GIWR_5883_MONOMER or MetaCyc_GIWR_652_MONOMER or MetaCyc_GIWR_653_MONOMER | -
4-fumarylacetoacetate fumarylhydrolase | H2O + 4-fumarylacetoacetate(2-) ⇌ H(+) + acetoacetate + fumarate(2-) | intracellular | 3.7.1.2 | MetaCyc_GIWR_4572_MONOMER or MetaCyc_GIWR_4950_MONOMER | -

Genes: Mvan_1897, MetaCyc_GIWR_1907_MONOMER, Mvan_2213, Mvan_3155, Mvan_3824, Mvan_0647, Mvan_0648, Mvan_5825, Mvan_5826, MetaCyc_GIWR_3071_MONOMER, MetaCyc_GIWR_3172_MONOMER, MetaCyc_GIWR_5879_MONOMER, MetaCyc_GIWR_2227_MONOMER, MetaCyc_GIWR_3854_MONOMER, MetaCyc_GIWR_4084_MONOMER, MetaCyc_GIWR_5882_MONOMER, MetaCyc_GIWR_5883_MONOMER, MetaCyc_GIWR_652_MONOMER, MetaCyc_GIWR_653_MONOMER, MetaCyc_GIWR_4572_MONOMER, MetaCyc_GIWR_4950_MONOMER

Subsystem: Styrene degradation